m9-EX_glc_e:7.44Context_Model (extrevaro/e-merlin): Transport, ABC system
Organism: Pseudomonas putida KT2440
32 reactions and 47 genes.
The model file names no subsystems; reactions are grouped by the subsystem or pathway that their identifiers have in BiGG, VMH, KEGG or MetaCyc, so a group may be only a fragment of its pathway.

1. Carnosine transport via ABC system  periplasm (CARNabcpp)
   ATP C10H12N5O13P3 [cytosol] + L-Carnosine [periplasm] + H2O [cytosol] => ADP C10H12N5O10P2 [cytosol] + L-Carnosine [cytosol] + H+ [cytosol] + Phosphate [cytosol]
   Genes: (PP_0878 and PP_0879 and PP_0880 and PP_0881 and PP_0882) or (PP_0878 and PP_0879 and PP_0880 and PP_0881 and PP_0884) or (PP_0878 and PP_0879 and PP_0880 and PP_0881 and PP_0885)

2. Choline sulfate ABC transporter (CHOLSabc)
   ATP C10H12N5O13P3 [cytosol] + Choline sulfate [periplasm] + H2O [cytosol] => ADP C10H12N5O10P2 [cytosol] + Choline sulfate [cytosol] + H+ [cytosol] + Phosphate [cytosol]
   Genes: (PP_0075 and PP_0076) or (PP_0868 and PP_0869 and PP_0870) or (PP_0868 and PP_0870 and PP_0871)

3. D lysine transport via ABC system  periplasm (DLYSabcpp)
   ATP C10H12N5O13P3 [cytosol] + H2O [cytosol] + D-Lysine [periplasm] => ADP C10H12N5O10P2 [cytosol] + H+ [cytosol] + D-Lysine [cytosol] + Phosphate [cytosol]
   Genes: (PP_0280 and PP_0281 and PP_0282 and PP_0283) or (PP_3593 and PP_3594 and PP_3595 and PP_3597) or (PP_4483 and PP_4484 and PP_4485 and PP_4486)

4. Glycine betaine transport via ABC system  periplasm (DMGLYBabcpp)
   ATP C10H12N5O13P3 [cytosol] + N,N-Dimethylglycine [periplasm] + H2O [cytosol] => ADP C10H12N5O10P2 [cytosol] + N,N-Dimethylglycine [cytosol] + H+ [cytosol] + Phosphate [cytosol]
   Genes: PP_0294 and PP_0295 and PP_0296

5. Dimethyl sulfone transport via ABC system  periplasm (DMSO2abcpp)
   ATP C10H12N5O13P3 [cytosol] + Dimethyl sulfone [periplasm] + H2O [cytosol] => ADP C10H12N5O10P2 [cytosol] + Dimethyl sulfone [cytosol] + H+ [cytosol] + Phosphate [cytosol]
   Genes: (PP_0231 and PP_0232 and PP_0233) or (PP_0237 and PP_0239 and PP_0240)

6. L ectoine transport via ABC system  periplasm (ECTOabcpp)
   ATP C10H12N5O13P3 [cytosol] + L Ectoine [periplasm] + H2O [cytosol] => ADP C10H12N5O10P2 [cytosol] + L Ectoine [cytosol] + H+ [cytosol] + Phosphate [cytosol]
   Genes: PP_4425 and PP_4426 and PP_4427 and PP_4428

7. L Glycinylglutamine  Gly Gln  transport via ABC system  periplasm (GLYGLNabcpp)
   ATP C10H12N5O13P3 [cytosol] + L glycinylglutamine [periplasm] + H2O [cytosol] => ADP C10H12N5O10P2 [cytosol] + L glycinylglutamine [cytosol] + H+ [cytosol] + Phosphate [cytosol]
   Genes: (PP_0878 and PP_0879 and PP_0880 and PP_0881 and PP_0882) or (PP_0878 and PP_0879 and PP_0880 and PP_0881 and PP_0884) or (PP_0878 and PP_0879 and PP_0880 and PP_0881 and PP_0885)

8. L Glycinylglutamate  Gly Glu  transport via ABC system  periplasm (GLYGLUabcpp)
   ATP C10H12N5O13P3 [cytosol] + L glycinylglutamate [periplasm] + H2O [cytosol] => ADP C10H12N5O10P2 [cytosol] + L glycinylglutamate [cytosol] + H+ [cytosol] + Phosphate [cytosol]
   Genes: (PP_0878 and PP_0879 and PP_0880 and PP_0881 and PP_0882) or (PP_0878 and PP_0879 and PP_0880 and PP_0881 and PP_0884) or (PP_0878 and PP_0879 and PP_0880 and PP_0881 and PP_0885)

9. L Glycinilglycine  Gly Gly  transport via ABC system  periplasm (GLYGLYabcpp)
   ATP C10H12N5O13P3 [cytosol] + Glycylglycine C4H8N2O3 [periplasm] + H2O [cytosol] => ADP C10H12N5O10P2 [cytosol] + Glycylglycine C4H8N2O3 [cytosol] + H+ [cytosol] + Phosphate [cytosol]
   Genes: (PP_0878 and PP_0879 and PP_0880 and PP_0881 and PP_0882) or (PP_0878 and PP_0879 and PP_0880 and PP_0881 and PP_0884) or (PP_0878 and PP_0879 and PP_0880 and PP_0881 and PP_0885)

10. L Glycinylmethionine  Gly Met  transport via ABC system  periplasm (GLYMETabcpp)
   ATP C10H12N5O13P3 [cytosol] + L Glycinylmethionine [periplasm] + H2O [cytosol] => ADP C10H12N5O10P2 [cytosol] + L Glycinylmethionine [cytosol] + H+ [cytosol] + Phosphate [cytosol]
   Genes: (PP_0878 and PP_0879 and PP_0880 and PP_0881 and PP_0882) or (PP_0878 and PP_0879 and PP_0880 and PP_0881 and PP_0884) or (PP_0878 and PP_0879 and PP_0880 and PP_0881 and PP_0885)

11. L Glycinilphenylalanin  Gly Phe  transport via ABC system  periplasm (GLYPHEabcpp)
   ATP C10H12N5O13P3 [cytosol] + Glycylphenylalanine [periplasm] + H2O [cytosol] => ADP C10H12N5O10P2 [cytosol] + Glycylphenylalanine [cytosol] + H+ [cytosol] + Phosphate [cytosol]
   Genes: (PP_0878 and PP_0879 and PP_0880 and PP_0881 and PP_0882) or (PP_0878 and PP_0879 and PP_0880 and PP_0881 and PP_0884) or (PP_0878 and PP_0879 and PP_0880 and PP_0881 and PP_0885)

12. L Glycinylserine  Gly Ser  transport via ABC system  periplasm (GLYSERabcpp)
   ATP C10H12N5O13P3 [cytosol] + L glycinylserine [periplasm] + H2O [cytosol] => ADP C10H12N5O10P2 [cytosol] + L glycinylserine [cytosol] + H+ [cytosol] + Phosphate [cytosol]
   Genes: (PP_0878 and PP_0879 and PP_0880 and PP_0881 and PP_0882) or (PP_0878 and PP_0879 and PP_0880 and PP_0881 and PP_0884) or (PP_0878 and PP_0879 and PP_0880 and PP_0881 and PP_0885)

13. L Histidinylglycine  His Gly  transport via ABC system  periplasm (HISGLYabcpp)
   ATP C10H12N5O13P3 [cytosol] + H2O [cytosol] + L histidinylglycine [periplasm] => ADP C10H12N5O10P2 [cytosol] + H+ [cytosol] + L histidinylglycine [cytosol] + Phosphate [cytosol]
   Genes: (PP_0878 and PP_0879 and PP_0880 and PP_0881 and PP_0882) or (PP_0878 and PP_0879 and PP_0880 and PP_0881 and PP_0884) or (PP_0878 and PP_0879 and PP_0880 and PP_0881 and PP_0885)

14. L Histidinylhistidine  His His  transport via ABC system  periplasm (HISHISabcpp)
   ATP C10H12N5O13P3 [cytosol] + H2O [cytosol] + L histidinylhistidine [periplasm] => ADP C10H12N5O10P2 [cytosol] + H+ [cytosol] + L histidinylhistidine [cytosol] + Phosphate [cytosol]
   Genes: (PP_0878 and PP_0879 and PP_0880 and PP_0881 and PP_0882) or (PP_0878 and PP_0879 and PP_0880 and PP_0881 and PP_0884) or (PP_0878 and PP_0879 and PP_0880 and PP_0881 and PP_0885)

15. L leucylleucine  leuleu  transport via ABC system  periplasm (LEULEUabcpp)
   ATP C10H12N5O13P3 [cytosol] + H2O [cytosol] + Leucylleucine [periplasm] => ADP C10H12N5O10P2 [cytosol] + H+ [cytosol] + Leucylleucine [cytosol] + Phosphate [cytosol]
   Genes: (PP_0878 and PP_0879 and PP_0880 and PP_0881 and PP_0882) or (PP_0878 and PP_0879 and PP_0880 and PP_0881 and PP_0884) or (PP_0878 and PP_0879 and PP_0880 and PP_0881 and PP_0885)

16. Phenylacetaldehyde transport via ABC system  periplasm (PACALtabcpp)
   ATP C10H12N5O13P3 [cytosol] + H2O [cytosol] + Phenylacetaldehyde [periplasm] => ADP C10H12N5O10P2 [cytosol] + H+ [cytosol] + Phenylacetaldehyde [cytosol] + Phosphate [cytosol]
   Genes: PP_3466 or (PP_2673 and PP_2676)

17. Phenylethylethanol abc transporter (PEAL2tabc)
   ATP C10H12N5O13P3 [cytosol] + H2O [cytosol] + Phenylethyl alcohol [periplasm] => ADP C10H12N5O10P2 [cytosol] + H+ [cytosol] + Phenylethyl alcohol [cytosol] + Phosphate [cytosol]
   Genes: PP_2673 and PP_2676

18. Phenyl ethylamine transport via ABC system  periplasm (PEAtabcpp)
   ATP C10H12N5O13P3 [cytosol] + H2O [cytosol] + Phenethylamine [periplasm] => ADP C10H12N5O10P2 [cytosol] + H+ [cytosol] + Phenethylamine [cytosol] + Phosphate [cytosol]
   Genes: PP_3466

19. Pentanesulfonate transport via ABC system  periplasm (pentso3abcpp)
   ATP C10H12N5O13P3 [cytosol] + H2O [cytosol] + Pentanesulfonate [periplasm] => ADP C10H12N5O10P2 [cytosol] + H+ [cytosol] + Pentanesulfonate [cytosol] + Phosphate [cytosol]
   Genes: (PP_0231 and PP_0232 and PP_0233) or (PP_0237 and PP_0239 and PP_0240)

20. D amino valeric acid transport via ABC system  periplasm (5APTNabcpp)
   5-Aminopentanoate [periplasm] + ATP C10H12N5O13P3 [cytosol] + H2O [cytosol] => 5-Aminopentanoate [cytosol] + ADP C10H12N5O10P2 [cytosol] + H+ [cytosol] + Phosphate [cytosol]
   Genes: PP_1137 and PP_1138 and PP_1139 and PP_1140 and PP_1141

21. L Alaninylglutamate  LalaLglu  transport via ABC system  periplasm (ALAGLUabcpp)
   L-alanine-L-glutamate [periplasm] + ATP C10H12N5O13P3 [cytosol] + H2O [cytosol] => L-alanine-L-glutamate [cytosol] + ADP C10H12N5O10P2 [cytosol] + H+ [cytosol] + Phosphate [cytosol]
   Genes: (PP_0878 and PP_0879 and PP_0880 and PP_0881 and PP_0882) or (PP_0878 and PP_0879 and PP_0880 and PP_0881 and PP_0884) or (PP_0878 and PP_0879 and PP_0880 and PP_0881 and PP_0885)

22. L Alaninylhistidine  Ala His  transport via ABC system  periplasm (ALAHISabcpp)
   L alaninylhistidine [periplasm] + ATP C10H12N5O13P3 [cytosol] + H2O [cytosol] => ADP C10H12N5O10P2 [cytosol] + L alaninylhistidine [cytosol] + H+ [cytosol] + Phosphate [cytosol]
   Genes: (PP_0878 and PP_0879 and PP_0880 and PP_0881 and PP_0882) or (PP_0878 and PP_0879 and PP_0880 and PP_0881 and PP_0884) or (PP_0878 and PP_0879 and PP_0880 and PP_0881 and PP_0885)

23. L Alaninylleucine  Ala Leu  transport via ABC system  periplasm (ALALEUabcpp)
   L alaninylleucine [periplasm] + ATP C10H12N5O13P3 [cytosol] + H2O [cytosol] => ADP C10H12N5O10P2 [cytosol] + L alaninylleucine [cytosol] + H+ [cytosol] + Phosphate [cytosol]
   Genes: (PP_0878 and PP_0879 and PP_0880 and PP_0881 and PP_0882) or (PP_0878 and PP_0879 and PP_0880 and PP_0881 and PP_0884) or (PP_0878 and PP_0879 and PP_0880 and PP_0881 and PP_0885)

24. L Alaninylthreonine  Ala thr  transport via ABC system  periplasm (ALATHRabcpp)
   L alaninylthreonine [periplasm] + ATP C10H12N5O13P3 [cytosol] + H2O [cytosol] => ADP C10H12N5O10P2 [cytosol] + L alaninylthreonine [cytosol] + H+ [cytosol] + Phosphate [cytosol]
   Genes: (PP_0878 and PP_0879 and PP_0880 and PP_0881 and PP_0882) or (PP_0878 and PP_0879 and PP_0880 and PP_0881 and PP_0884) or (PP_0878 and PP_0879 and PP_0880 and PP_0881 and PP_0885)

25. L Alaninyltryptophan  Ala Trp  transport via ABC system  periplasm (ALATRPabcpp)
   L alaninyltryptophan [periplasm] + ATP C10H12N5O13P3 [cytosol] + H2O [cytosol] => ADP C10H12N5O10P2 [cytosol] + L alaninyltryptophan [cytosol] + H+ [cytosol] + Phosphate [cytosol]
   Genes: (PP_0878 and PP_0879 and PP_0880 and PP_0881 and PP_0882) or (PP_0878 and PP_0879 and PP_0880 and PP_0881 and PP_0884) or (PP_0878 and PP_0879 and PP_0880 and PP_0881 and PP_0885)

26. Beta alanyl L alanine transport via ABC system  periplasm (BALAALAabcpp)
   ATP C10H12N5O13P3 [cytosol] + Beta alanylL alanine [periplasm] + H2O [cytosol] => ADP C10H12N5O10P2 [cytosol] + Beta alanylL alanine [cytosol] + H+ [cytosol] + Phosphate [cytosol]
   Genes: (PP_0878 and PP_0879 and PP_0880 and PP_0881 and PP_0882) or (PP_0878 and PP_0879 and PP_0880 and PP_0881 and PP_0884) or (PP_0878 and PP_0879 and PP_0880 and PP_0881 and PP_0885)

27. Beta alanyl beta alanine transport via ABC system  periplasm (BALABALAabcpp)
   ATP C10H12N5O13P3 [cytosol] + Beta alanyl beta alanine [periplasm] + H2O [cytosol] => ADP C10H12N5O10P2 [cytosol] + Beta alanyl beta alanine [cytosol] + H+ [cytosol] + Phosphate [cytosol]
   Genes: (PP_0878 and PP_0879 and PP_0880 and PP_0881 and PP_0882) or (PP_0878 and PP_0879 and PP_0880 and PP_0881 and PP_0884) or (PP_0878 and PP_0879 and PP_0880 and PP_0881 and PP_0885)

28. Beta alanyl L glycine transport via ABC system  periplasm (BALAGLYabcpp)
   ATP C10H12N5O13P3 [cytosol] + Beta alanylL glycine [periplasm] + H2O [cytosol] => ADP C10H12N5O10P2 [cytosol] + Beta alanylL glycine [cytosol] + H+ [cytosol] + Phosphate [cytosol]
   Genes: (PP_0878 and PP_0879 and PP_0880 and PP_0881 and PP_0882) or (PP_0878 and PP_0879 and PP_0880 and PP_0881 and PP_0884) or (PP_0878 and PP_0879 and PP_0880 and PP_0881 and PP_0885)

29. Beta alanyl L leucine transport via ABC system  periplasm (BALALEUabcpp)
   ATP C10H12N5O13P3 [cytosol] + Beta alanylL leucine [periplasm] + H2O [cytosol] => ADP C10H12N5O10P2 [cytosol] + Beta alanylL leucine [cytosol] + H+ [cytosol] + Phosphate [cytosol]
   Genes: (PP_0878 and PP_0879 and PP_0880 and PP_0881 and PP_0882) or (PP_0878 and PP_0879 and PP_0880 and PP_0881 and PP_0884) or (PP_0878 and PP_0879 and PP_0880 and PP_0881 and PP_0885)

30. Beta alanyl L alanine transport via ABC system  periplasm (BLAMDabcpp)
   ATP C10H12N5O13P3 [cytosol] + Beta Alaninamide [periplasm] + H2O [cytosol] => ADP C10H12N5O10P2 [cytosol] + Beta Alaninamide [cytosol] + H+ [cytosol] + Phosphate [cytosol]
   Genes: (PP_0878 and PP_0879 and PP_0880 and PP_0881 and PP_0882) or (PP_0878 and PP_0879 and PP_0880 and PP_0881 and PP_0884) or (PP_0878 and PP_0879 and PP_0880 and PP_0881 and PP_0885)

31. Cis 4 Hydroxy D proline transport via ABC system (4HPRODCabcpp)
   Cis 4 Hydroxy D proline [periplasm] + ATP C10H12N5O13P3 [cytosol] + H2O [cytosol] => Cis 4 Hydroxy D proline [cytosol] + ADP C10H12N5O10P2 [cytosol] + H+ [cytosol] + Phosphate [cytosol]
   Genes: PP_1259

32. Trans 4 Hydroxy D proline transport via ABC system (4HPROLTabcpp)
   Trans 4 Hydroxy L proline C5H9NO3 [periplasm] + ATP C10H12N5O13P3 [cytosol] + H2O [cytosol] => Trans 4 Hydroxy L proline C5H9NO3 [cytosol] + ADP C10H12N5O10P2 [cytosol] + H+ [cytosol] + Phosphate [cytosol]
   Genes: PP_1259